# Cardiolipin Biosynthesis CL(i-13:0/15:0/15:0/i-18:0) (SMP0232640)

Organism: Homo sapiens
Category: Metabolite Pathway / Metabolic

## Description
Cardiolipin (CL) is an important component of the inner mitochondrial membrane where it constitutes about 20% of the total lipid composition. It is essential for the optimal function of numerous enzymes that are involved in mitochondrial energy metabolism (Wikipedia). Cardiolipin biosynthesis occurs mainly in the mitochondria, but there also exists an alternative synthesis route for CDP-diacylglycerol that takes place in the endoplasmic reticulum. This second route may supplement this pathway. All membrane-localized enzymes are coloured dark green in the image. First, dihydroxyacetone phosphate (or glycerone phosphate) from glycolysis is used by the cytosolic enzyme glycerol-3-phosphate dehydrogenase [NAD(+)] to synthesize sn-glycerol 3-phosphate. Second, the mitochondrial outer membrane enzyme glycerol-3-phosphate acyltransferase esterifies an acyl-group to the sn-1 position of sn-glycerol 3-phosphate to form 1-acyl-sn-glycerol 3-phosphate (lysophosphatidic acid or LPA). Third, the enzyme 1-acyl-sn-glycerol-3-phosphate acyltransferase converts LPA into phosphatidic acid (PA or 1,2-diacyl-sn-glycerol 3-phosphate) by esterifying an acyl-group to the sn-2 position of the glycerol backbone. PA is then transferred to the inner mitochondrial membrane to continue cardiolipin synthesis. Fourth, magnesium-dependent phosphatidate cytidylyltransferase catalyzes the conversion of PA into CDP-diacylglycerol. Fifth, CDP-diacylglycerol--glycerol-3-phosphate 3-phosphatidyltransferase synthesizes phosphatidylglycerophosphate (PGP). Sixth, phosphatidylglycerophosphatase and protein-tyrosine phosphatase dephosphorylates PGP to form phosphatidylglycerol (PG). Last, cardiolipin synthase catalyzes the synthesis of cardiolipin by transferring a phosphatidyl group from a second CDP-diacylglycerol to PG. It requires a divalent metal cation cofactor.

## Reactions among these elements
1. Dihydroxyacetone phosphate + NADH => Glycerol 3-phosphate + NAD; catalyst: Glycerol-3-phosphate dehydrogenase [NAD(+)], cytoplasmic (GPD1)
2. Isotridecanoyl-CoA + Glycerol 3-phosphate => Coenzyme A + LysoPA(i-13:0/0:0); catalyst: Glycerol-3-phosphate acyltransferase (GPAM)

## Proteins
Glycerol-3-phosphate dehydrogenase [NAD(+)], cytoplasmic (GPD1, P21695); 1-Acyl-sn-glycerol-3-phosphate acyltransferase epsilon (AGPAT5, Q9NUQ2); Phosphatidate cytidylyltransferase 2 (CDS2, O95674); CDP-diacylglycerol--glycerol-3-phosphate 3-phosphatidyltransferase, mitochondrial (PGS1, Q32NB8); Phosphatidylglycerophosphatase and protein-tyrosine phosphatase 1 (PTPMT1, Q8WUK0); Cardiolipin synthase (CRLS1, Q9UJA2)

## Metabolites
Cytidine monophosphate; Cytidine triphosphate; Dihydroxyacetone phosphate; Glycerol 3-phosphate; Isotridecanoyl-CoA; LysoPA(i-13:0/0:0); NAD; NADH; Pentadecanoyl-CoA; PG(16:0/16:0)

## References
PMID 16678169, PMID 21173190, PMID 22409430, PMID 18238778, PMID 24549054, PMID 7772607, PMID 14702039, PMID 17974005